Pathway: Fatty acid metabolism - Faecalibacterium wellingii
KEGG pathway fah01212
Organism: Faecalibacterium wellingii (Prokaryotes > Bacteria > Clostridia > Faecalibacterium)
Derived from the reference map by orthology, which does not show that the pathway is active here.
Only part of this genome's gene assignments is listed here.
Class: Pathway map

Fatty acid biosynthesis, elongation (module M00083, complete in this genome)
1. Acetyl-[acyl-carrier protein] + Malonyl-[acyl-carrier protein] => Acetoacetyl-[acp]. Acetyl-[acyl-carrier protein] + Malonyl-[acyl-carrier protein] <=> Acetoacetyl-[acp] + CO2 + Acyl-carrier protein (R04355, EC 2.3.1.179). Catalysed by 3-oxoacyl-[acyl-carrier-protein] synthase II: fabF (MTP37_09365).
2. Acetoacetyl-[acp] => (3R)-3-Hydroxybutanoyl-[acyl-carrier protein]. Reaction R04533.
3. (3R)-3-Hydroxybutanoyl-[acyl-carrier protein] => But-2-enoyl-[acyl-carrier protein]. (3R)-3-Hydroxybutanoyl-[acyl-carrier protein] <=> But-2-enoyl-[acyl-carrier protein] + H2O (R04428, EC 4.2.1.59). Catalysed by 3-hydroxyacyl-[acyl-carrier-protein] dehydratase: fabZ (MTP37_09370).
4. But-2-enoyl-[acyl-carrier protein] => Butyryl-[acp]. Reaction R04429 or R04430.
5. Butyryl-[acp] + Malonyl-[acyl-carrier protein] => 3-Oxohexanoyl-[acp]. Butyryl-[acp] + Malonyl-[acyl-carrier protein] <=> 3-Oxohexanoyl-[acp] + CO2 + Acyl-carrier protein (R04952, EC 2.3.1.179). Catalysed by 3-oxoacyl-[acyl-carrier-protein] synthase II: fabF.
6. 3-Oxohexanoyl-[acp] => (3R)-3-Hydroxyhexanoyl-[acyl-carrier protein]. Reaction R04953.
7. (3R)-3-Hydroxyhexanoyl-[acyl-carrier protein] => trans-Hex-2-enoyl-[acp]. (3R)-3-Hydroxyhexanoyl-[acyl-carrier protein] <=> trans-Hex-2-enoyl-[acp] + H2O (R04954, EC 4.2.1.59). Catalysed by 3-hydroxyacyl-[acyl-carrier-protein] dehydratase: fabZ.
8. trans-Hex-2-enoyl-[acp] => Hexanoyl-[acp]. Reaction R04955 or R04956.
9. Hexanoyl-[acp] + Malonyl-[acyl-carrier protein] => 3-Oxooctanoyl-[acp]. Hexanoyl-[acp] + Malonyl-[acyl-carrier protein] <=> 3-Oxooctanoyl-[acp] + CO2 + Acyl-carrier protein (R04957, EC 2.3.1.179). Catalysed by 3-oxoacyl-[acyl-carrier-protein] synthase II: fabF.
10. 3-Oxooctanoyl-[acp] => (3R)-3-Hydroxyoctanoyl-[acyl-carrier protein]. Reaction R04536.
11. (3R)-3-Hydroxyoctanoyl-[acyl-carrier protein] => trans-Oct-2-enoyl-[acp]. (3R)-3-Hydroxyoctanoyl-[acyl-carrier protein] <=> trans-Oct-2-enoyl-[acp] + H2O (R04537, EC 4.2.1.59). Catalysed by 3-hydroxyacyl-[acyl-carrier-protein] dehydratase: fabZ.
12. trans-Oct-2-enoyl-[acp] => Octanoyl-[acp]. Reaction R04958 or R04959.
13. Octanoyl-[acp] + Malonyl-[acyl-carrier protein] => 3-Oxodecanoyl-[acp]. Octanoyl-[acp] + Malonyl-[acyl-carrier protein] <=> 3-Oxodecanoyl-[acp] + CO2 + Acyl-carrier protein (R04960, EC 2.3.1.179). Catalysed by 3-oxoacyl-[acyl-carrier-protein] synthase II: fabF.
14. 3-Oxodecanoyl-[acp] => (3R)-3-Hydroxydecanoyl-[acyl-carrier protein]. Reaction R04534.
15. (3R)-3-Hydroxydecanoyl-[acyl-carrier protein] => trans-Dec-2-enoyl-[acp]. (3R)-3-Hydroxydecanoyl-[acyl-carrier protein] <=> trans-Dec-2-enoyl-[acp] + H2O (R04535, EC 4.2.1.59). Catalysed by 3-hydroxyacyl-[acyl-carrier-protein] dehydratase: fabZ.
16. trans-Dec-2-enoyl-[acp] => Decanoyl-[acp]. Reaction R04961 or R04962.
17. Decanoyl-[acp] + Malonyl-[acyl-carrier protein] => 3-Oxododecanoyl-[acp]. Decanoyl-[acp] + Malonyl-[acyl-carrier protein] <=> 3-Oxododecanoyl-[acp] + CO2 + Acyl-carrier protein (R04963, EC 2.3.1.179). Catalysed by 3-oxoacyl-[acyl-carrier-protein] synthase II: fabF.
18. 3-Oxododecanoyl-[acp] => (3R)-3-Hydroxydodecanoyl-[acyl-carrier protein]. Reaction R04964.
19. (3R)-3-Hydroxydodecanoyl-[acyl-carrier protein] => trans-Dodec-2-enoyl-[acp]. (3R)-3-Hydroxydodecanoyl-[acyl-carrier protein] <=> trans-Dodec-2-enoyl-[acp] + H2O (R04965, EC 4.2.1.59). Catalysed by 3-hydroxyacyl-[acyl-carrier-protein] dehydratase: fabZ.
20. trans-Dodec-2-enoyl-[acp] => Dodecanoyl-[acyl-carrier protein]. Reaction R04724 or R04725.
21. Dodecanoyl-[acyl-carrier protein] + Malonyl-[acyl-carrier protein] => 3-Oxotetradecanoyl-[acp]. Dodecanoyl-[acyl-carrier protein] + Malonyl-[acyl-carrier protein] <=> 3-Oxotetradecanoyl-[acp] + CO2 + Acyl-carrier protein (R04726, EC 2.3.1.179). Catalysed by 3-oxoacyl-[acyl-carrier-protein] synthase II: fabF.
22. 3-Oxotetradecanoyl-[acp] => (3R)-3-Hydroxytetradecanoyl-[acyl-carrier protein]. Reaction R04566.
23. (3R)-3-Hydroxytetradecanoyl-[acyl-carrier protein] => trans-Tetradec-2-enoyl-[acp]. (3R)-3-Hydroxytetradecanoyl-[acyl-carrier protein] <=> trans-Tetradec-2-enoyl-[acp] + H2O (R04568, EC 4.2.1.59). Catalysed by 3-hydroxyacyl-[acyl-carrier-protein] dehydratase: fabZ.
24. trans-Tetradec-2-enoyl-[acp] => Tetradecanoyl-[acp]. Reaction R04966 or R04967.
25. Tetradecanoyl-[acp] + Malonyl-[acyl-carrier protein] => 3-Oxohexadecanoyl-[acp]. Tetradecanoyl-[acp] + Malonyl-[acyl-carrier protein] <=> 3-Oxohexadecanoyl-[acp] + CO2 + Acyl-carrier protein (R04968, EC 2.3.1.179). Catalysed by 3-oxoacyl-[acyl-carrier-protein] synthase II: fabF.
26. 3-Oxohexadecanoyl-[acp] => (3R)-3-Hydroxypalmitoyl-[acyl-carrier protein]. Reaction R04543.
27. (3R)-3-Hydroxypalmitoyl-[acyl-carrier protein] => trans-Hexadec-2-enoyl-[acp]. (3R)-3-Hydroxypalmitoyl-[acyl-carrier protein] <=> trans-Hexadec-2-enoyl-[acp] + H2O (R04544, EC 4.2.1.59). Catalysed by 3-hydroxyacyl-[acyl-carrier-protein] dehydratase: fabZ.
28. trans-Hexadec-2-enoyl-[acp] => Hexadecanoyl-[acp]. Reaction R04969 or R04970.

Further reactions
- Hexanoyl-CoA => trans-Hex-2-enoyl-CoA. Hexanoyl-CoA + FAD <=> trans-Hex-2-enoyl-CoA + FADH2 (R04751, EC 1.3.8.1). Catalysed by butyryl-CoA dehydrogenase: MTP37_05720.
- Butanoyl-CoA <=> Crotonoyl-CoA. Butanoyl-CoA + FAD <=> FADH2 + Crotonoyl-CoA (R01175, EC 1.3.8.1). Catalysed by butyryl-CoA dehydrogenase: MTP37_05720.
- Acetyl-CoA => Malonyl-CoA. ATP + Acetyl-CoA + HCO3- <=> ADP + Orthophosphate + Malonyl-CoA (R00742, EC 6.4.1.2). Catalysed by acetyl-CoA carboxylase carboxyl transferase subunit beta: accD (MTP37_09330).
- Malonyl-CoA => Malonyl-[acyl-carrier protein]. Malonyl-CoA + Acyl-carrier protein <=> CoA + Malonyl-[acyl-carrier protein] (R01626, EC 2.3.1.39). Catalysed by [acyl-carrier-protein] S-malonyltransferase: fabD (MTP37_09355).
- Hexadecanoyl-[acp] => 3-Oxostearoyl-[acp]. Hexadecanoyl-[acp] + Malonyl-[acyl-carrier protein] <=> 3-Oxostearoyl-[acp] + Acyl-carrier protein + CO2 (R07762, EC 2.3.1.179). Catalysed by 3-oxoacyl-[acyl-carrier-protein] synthase II: fabF.
- (3R)-3-Hydroxyoctadecanoyl-[acyl-carrier protein] => (2E)-Octadecenoyl-[acp]. (3R)-3-Hydroxyoctadecanoyl-[acyl-carrier protein] <=> (2E)-Octadecenoyl-[acp] + H2O (R07764, EC 2.3.1.-, 4.2.1.-). Catalysed by 3-hydroxyacyl-[acyl-carrier-protein] dehydratase: fabZ.

Modules complete in this genome
- Fatty acid biosynthesis, elongation (M00083)
